One subsystem of Leptolyngbya_sp.O-77 (paromita98/RECONSTRUCTION-OF-GENOME-SCALE-METABOLIC-MODEL), a genome-scale metabolic model of an organism or community that the file does not name: 3 reactions and 2 genes.

reaction | equation | compartment | EC | gene rule | PMID
Isopentenyl-diphosphate delta3-delta2-isomerase | Isopentenyldiphosphate <-> DMAPP | cytosol | 5.3.3.2 | NZ_AP017367_1_1048203_1049228 | -
(R)-Mevalonate:NADP+ oxidoreductase (CoA acylating) | 2 H+ + 2 NADPH + HMG-CoA -> 2 NADP + CoA + Mevalonic acid | cytosol | 1.1.1.34 | NZ_AP017367_1_4398980_4399909 | -
Isopentenyl phosphate isomerase | Isopentenyl phosphate <-> DMAP | cytosol | 5.3.3.2 | NZ_AP017367_1_1048203_1049228 | -

Subsystem: mevalonate pathway II (archaea)